Pathway: Two-component system - Actinobacillus pleuropneumoniae JL03 (serotype 3)
KEGG pathway apj02020
Organism: Actinobacillus pleuropneumoniae JL03 (serotype 3) (Prokaryotes > Bacteria > other Gammaproteobacteria > Actinobacillus)
Genes are placed on KEGG's reference pathway by orthology. The organism may not use every step.
Class: Environmental Information Processing > Signal transduction

Interactions and regulation (reference wiring, genes placed by orthology):
  Orthophosphate is linked to phoR (relation type not given).
  phoR activates phoB by phosphorylation.
  phoB induces expression of APJL_0747 [ALP].
  Nitrate/Nitrite is linked to narQ (relation type not given).
  narQ activates narP by phosphorylation.
  APJL_0622 [cpxA] activates cpxR by phosphorylation.
  cpxR induces expression of degP.
  L-Noradrenaline/L-Adrenaline activates ygiY.
  ygiY activates ygiX by phosphorylation.
  Ubiquinone/Menaquinone/2-Demethylmenaquinone inhibits arcB.
  arcB activates arcA by phosphorylation.
  glnD activates glnB.
  L-Noradrenaline/L-Adrenaline is linked to ygiY (relation type not given).

Genes:
  phoR (APJL_1267): phosphate regulon sensor protein [K07636; EC 2.7.13.3]
  phoB (APJL_1268): phosphate regulon transcriptional regulatory protein [K07657]
  APJL_0747: alkaline phosphatase [K01077; EC 3.1.3.1]
  pstS (APJL_1272): phosphate-binding periplasmic protein precursor [K02040]
  APJL_0622: sensor kinase [K07640; EC 2.7.13.3]
  cpxR (APJL_0623): transcriptional regulatory protein CpxR [K07662]
  degP (APJL_1306): periplasmic serine protease [K04771; EC 3.4.21.107]
  ygiY (APJL_1080): sensor protein [K07645; EC 2.7.13.3]
  ygiX (APJL_1079): transcriptional regulatory protein [K07666]
  torC2 (APJL_1835): cytochrome c-type protein [K03532]
  torA (APJL_1834): trimethylamine-n-oxide reductase precursor [K07811; EC 1.7.2.3]
  torD (APJL_1833): trimethylamine-n-oxide oxidoreductase [K03533]
  arcB (APJL_0945): sensor histidine kinase [K07648; EC 2.7.13.3]
  arcA (APJL_0049): aerobic respiration control protein [K07773]
  dnaA (APJL_0001): chromosomal replication initiator protein [K02313]
  dcuB2 (APJL_1329): anaerobic C4-dicarboxylate membrane transporter [K07792]
  dcuB1 (APJL_1559): anaerobic C4-dicarboxylate transporter [K07792]
  narQ (APJL_0489): nitrate/nitrite sensor protein [K07674; EC 2.7.13.3]
  narP (APJL_0059): nitrate/nitrite response regulator protein [K07685]
  frdA (APJL_1556): fumarate reductase flavoprotein subunit [K00244; EC 1.3.5.1]
  frdB (APJL_1555): fumarate reductase iron-sulfur protein [K00245; EC 1.3.5.1]
  frdC (APJL_1554): fumarate reductase, 15 kD hydrophobic protein [K00246]
  frdD (APJL_1553): fumarate reductase, 13 kD hydrophobic protein [K00247]
  csrA (APJL_0643): carbon storage regulator [K03563]
  rcpA (APJL_0548): Flp pilus assembly protein, secretin [K02280]
  tadZ (APJL_0546): Flp pilus assembly protein, ATPase [K02282]
  tadA (APJL_0545): tight adherence protein A [K02283; EC 7.4.2.8]
  tadB (APJL_0544): Flp pilus assembly protein [K12510]
  tadC (APJL_0543): Flp pilus assembly protein [K12511]
  glnD (APJL_0592): uridylyltransferase [K00990; EC 2.7.7.59]
  glnB (APJL_1544): putative nitrogen regulatory protein P-II [K04751]
  glnA (APJL_1987): glutamine synthetase [K01915; EC 6.3.1.2]
  hyaA (APJL_1349): Ni, Fe-hydrogenase I small subunit [K06282; EC 1.12.99.6]
  hyaB (APJL_1352): Ni, Fe-hydrogenase I large subunit [K06281; EC 1.12.99.6]
  APJL_2012: catabolite gene activator (cAMP receptor protein) [K10914]
  cydA (APJL_0308): cytochrome D ubiquinol oxidase, subunit I [K00425; EC 7.1.1.7]
  cydB (APJL_0309): cytochrome D ubiquinol oxidase, subunit II [K00426; EC 7.1.1.7]
  cpxD (APJL_1615): HexD, capsule biosynthetic locus protein [K01991]
  wecB (APJL_1580): UDP-N-acetylglucosamine 2-epimerase [K01791; EC 5.1.3.14]
  wecC (APJL_1579): UDP-N-acetyl-D-mannosamininuronic aciddehydrogenase [K02472; EC 1.1.1.336]
